Butanoate metabolism in Pseudomonas aeruginosa LCT PA102
Subsystem of AGORA2 Pseudomonas aeruginosa LCT PA102, a genome-scale metabolic model of Pseudomonas aeruginosa LCT PA102, version 2.01. It holds 12 reactions and 23 genes.
Reactions are grouped by the subsystem they have in other AGORA2 strains.

reaction | equation | compartment | EC | gene rule | PMID
2HYDOGDH: 2-hydroxyglutarate dehydrogenase | 2-Oxoglutarate + H+ + NADH <-> 2-hydroxyglutarate + NAD+ | cytoplasm | 1.1.99.2 | WP_006226046.1 | -
ACOAD2: acyl-CoA dehydrogenase (hexanoyl-CoA) | H+ + trans-Hex-2-enoyl-CoA + NADH <-> Hexanoyl-CoA (n-C6:0CoA) + NAD+ | cytoplasm | 1.3.8.1 | W7O_RS0127580 or W7O_RS0104495 or W7O_RS0129040 or W7O_RS0101750 or W7O_RS0131170 | -
BDH: (R)-3-Hydroxybutanoate:NAD+ oxidoreductase | (R)-3-hydroxybutyrate + NAD+ <-> Acetoacetate + H+ + NADH | cytoplasm | 1.1.1.30 | W7O_RS0101810 or WP_003100413.1 | -
GLUTCOADH2: glutaryl-CoA dehydrogenase | FAD + glutaryl-CoA(5-) + H+ -> crotonoyl-CoA(4-) + CO2 + FADH2 | cytoplasm | 1.3.8.6 | W7O_RS0118970 | -
ACOAD1: acyl-CoA dehydrogenase (butanoyl-CoA) | crotonoyl-CoA(4-) + H+ + NADH <-> Butanoyl-CoA + NAD+ | cytoplasm | 1.3.8.1 | W7O_RS0127580 or W7O_RS0129040 or W7O_RS0101750 or W7O_RS0104495 or W7O_RS0131170 or W7O_RS0129100 or W7O_RS0110530 or W7O_RS0103770 or W7O_RS0129990 or W7O_RS0113510 | -
ACOAD1fi: acyl-CoA dehydrogenase (butanoyl-CoA) | Butanoyl-CoA + FAD -> crotonoyl-CoA(4-) + FADH2 | cytoplasm | - | - | -
HMGL: Hydroxymethylglutaryl-CoA lyase | Hydroxymethylglutaryl-CoA -> Acetoacetate + Acetyl-CoA | cytoplasm | 4.1.3.4 | W7O_RS0101770 or WP_003100393.1 | -
BUTCT: Acetyl-CoA:butyrate-CoA transferase | Acetyl-CoA + Butyrate -> Acetate + Butanoyl-CoA | cytoplasm | 2.8.3.8 | - | -
PHPB2i: acetoacetyl-CoA reductase reversible | Acetoacetyl-CoA + H+ + NADPH -> (S)-3-hydroxybutanoyl-CoA(4-) + NADP+ | cytoplasm | - | W7O_RS0103785 or W7O_RS0115645 or W7O_RS0115645 or W7O_RS0103785 | -
3HBCOAE: (S)-3-Hydroxybutanoyl-coa[c] 3-epimerase | (S)-3-hydroxybutanoyl-CoA(4-) <-> (R)-3-hydroxybutanoyl-CoA(4-) | cytoplasm | 5.1.2.3 | W7O_RS0126550 or W7O_RS0114650 or W7O_RS0103225 or W7O_RS0126550 or W7O_RS0103225 or W7O_RS0114650 | -
SSALxr: succinate-semialdehyde dehydrogenase (NAD), reversible | H2O + NAD+ + Succinic semialdehyde <-> 2 H+ + NADH + Succinate | cytoplasm | 1.2.1.16, 1.2.1.24 | W7O_RS0114370 or WP_016851965.1 | -
SSALyr: succinate-semialdehyde dehydrogenase (NADP), reversible | H2O + NADP+ + Succinic semialdehyde <-> 2 H+ + NADPH + Succinate | cytoplasm | 1.2.1.16 | W7O_RS0114370 | -